One subsystem of AGORA2 Escherichia coli EC1849, a genome-scale metabolic model of Escherichia coli EC1849, version 2.01: 21 reactions and 32 genes.

1. aspartate kinase, irreversible
   L-aspartate + ATP => 4-Phospho-L-aspartate + ADP  (cytosol)
   Genes: 1005544.3.4824.peg or 1005544.3.4906.peg or 1005544.3.5310.peg

2. aspartate-semialdehyde dehydrogenase, EC 1.2.1.11
   L-Aspartate 4-semialdehyde + NADP+ + phosphate <=> 4-Phospho-L-aspartate + H+ + NADPH  (cytosol)
   Genes: 1005544.3.4168_2.peg

3. choline dehydrogenase, EC 1.1.1.-, 1.1.1.1
   Choline + NAD+ => betaine aldehyde + H+ + NADH  (cytosol)
   Genes: BD85_RS23270 or (BD85_RS00970 or BD85_RS04510 or BD85_RS17310 or BD85_RS05020 or BD85_RS23175)

4. betaine-aldehyde dehydrogenase, EC 1.2.1.8
   betaine aldehyde + H2O + NAD+ => glycine betaine + 2 H+ + NADH  (cytosol)
   Genes: BD85_RS23265

5. betaine-aldehyde dehydrogenase, EC 1.2.1.8
   betaine aldehyde + H2O + NADP+ => glycine betaine + 2 H+ + NADPH  (cytosol)
   Genes: BD85_RS23265

6. homoserine dehydrogenase (NADH), EC 1.1.1.3
   L-homoserine + NAD+ <=> L-Aspartate 4-semialdehyde + H+ + NADH  (cytosol)
   Genes: 1005544.3.4824_1.peg or 1005544.3.5310_1.peg

7. homoserine dehydrogenase (NADPH), EC 1.1.1.3
   L-homoserine + NADP+ <=> L-Aspartate 4-semialdehyde + H+ + NADPH  (cytosol)
   Genes: 1005544.3.4824.peg or 1005544.3.5310.peg

8. homoserine kinase, EC 2.7.1.39
   ATP + L-homoserine => ADP + H+ + O-phosphonato-L-homoserine(2-)  (cytosol)
   Genes: 1005544.3.5311_6.peg

9. Threonine Synthase, EC 4.2.3.1
   H2O + O-phosphonato-L-homoserine(2-) => phosphate + L-threonine  (cytosol)
   Genes: 1005544.3.5312.peg

10. Threonine aldolase
   L-threonine => Acetaldehyde + Glycine  (cytosol)
   Genes: 1005544.3.976.peg

11. glycine-cleavage complex, EC 1.4.4.2
   Glycine + H+ + Lipoylprotein => S-Aminomethyldihydrolipoylprotein + CO2  (cytosol)
   Genes: BD85_RS08020

12. glycine cleavage complex, EC 2.1.2.10
   S-Aminomethyldihydrolipoylprotein + 5,6,7,8-Tetrahydrofolate => Dihydrolipolprotein + 5,10-Methylenetetrahydrofolate + Ammonium  (cytosol)
   Genes: (BD85_RS08010 and BD85_RS08015) or (WP_001028610.1 or BD85_RS09890)

13. glycine-cleavage complex, EC 1.8.1.4
   Dihydrolipolprotein + NAD+ => H+ + Lipoylprotein + NADH  (cytosol)
   Genes: BD85_RS24365 or (BD85_RS08015 and BD85_RS08020) or unknown genes and BD85_RS08015)

14. Glycine Hydroxymethyltransferase, Reversible, EC 2.1.2.1
   L-serine + 5,6,7,8-Tetrahydrofolate <=> Glycine + H2O + 5,10-Methylenetetrahydrofolate  (cytosol)
   Genes: 1005544.3.3271.peg

15. glycine C-acetyltransferase, EC 2.3.1.29
   Acetyl-CoA + Glycine <=> L-2-amino-3-oxobutanoic acid + CoA  (cytosol)
   Genes: 1005544.3.4444_4.peg

16. L-threonine dehydrogenase, EC 1.1.1.103
   NAD+ + L-threonine => L-2-amino-3-oxobutanoic acid + H+ + NADH  (cytosol)
   Genes: 1005544.3.4443.peg

17. L-Threonine Deaminase, EC 4.3.1.19
   L-threonine => 2-Oxobutanoate + Ammonium  (cytosol)
   Genes: 1005544.3.3870_2.peg or 1005544.3.4647_3.peg

18. O-carbamoyl-L-serine ammonia-lyase (decarboxylating; pyruvate-forming)
   H2O + H+ + O-Carbamoyl-L-serine <=> CO2 + 2 Ammonium + Pyruvate  (cytosol)
   Genes: WP_000626399.1

19. Phosphoserine Transaminase, EC 2.6.1.52
   3-phosphonatooxypyruvate(3-) + L-glutamate => 2-Oxoglutarate + O-Phospho-L-serine  (cytosol)
   Genes: 1005544.3.1013_2.peg

20. Phosphoserine Phosphatase (L-Serine), EC 3.1.3.3
   H2O + O-Phospho-L-serine => phosphate + L-serine  (cytosol)
   Genes: 1005544.3.5293_4.peg

21. d_Serine deaminase, EC 4.3.1.18
   D-serine => Ammonium + Pyruvate  (cytosol)
   Genes: WP_000426437.1 or BD85_RS10500

Subsystem: Glycine, serine, alanine, and threonine metabolism